# Biosynthesis of secondary metabolites - Leptospira mgodei (part 2 of 2)
KEGG pathway lmgo01110
Organism: Leptospira mgodei (Prokaryotes > Bacteria > Spirochaetota > Leptospira)
Genes are placed on KEGG's reference pathway by orthology. The organism may not use every step.
Only part of this genome's gene assignments is listed here.

Further reactions
  Indoleglycerol phosphate <=> Indole. Indoleglycerol phosphate <=> Indole + D-Glyceraldehyde 3-phosphate (R02340, EC 4.2.1.20). Catalysed by tryptophan synthase alpha chain: trpA.
  L-Methionine <=> S-Adenosyl-L-methionine. Orthophosphate + Diphosphate + S-Adenosyl-L-methionine <=> ATP + L-Methionine + H2O (R00177, EC 2.5.1.6). Catalysed by S-adenosylmethionine synthetase: metK (AB3N62_15015).
  Shikimate 3-phosphate <=> 5-O-(1-Carboxyvinyl)-3-phosphoshikimate. Phosphoenolpyruvate + Shikimate 3-phosphate <=> Orthophosphate + 5-O-(1-Carboxyvinyl)-3-phosphoshikimate (R03460, EC 2.5.1.19). Catalysed by 3-phosphoshikimate 1-carboxyvinyltransferase: aroA (AB3N62_13255).
  5-O-(1-Carboxyvinyl)-3-phosphoshikimate <=> Chorismate. 5-O-(1-Carboxyvinyl)-3-phosphoshikimate <=> Chorismate + Orthophosphate (R01714, EC 4.2.3.5). Catalysed by chorismate synthase: aroC (AB3N62_17110).
  dTDP-glucose <=> dTDP-4-oxo-6-deoxy-D-glucose. dTDP-glucose <=> dTDP-4-oxo-6-deoxy-D-glucose + H2O (R06513, EC 4.2.1.46). Catalysed by dTDP-glucose 4,6-dehydratase: rfbB (AB3N62_09800).
  Chorismate <=> Prephenate (R01715, EC 5.4.99.5). Catalysed by chorismate mutase / prephenate dehydratase: pheA (AB3N62_12070).
  Prephenate <=> Phenylpyruvate. Prephenate <=> Phenylpyruvate + H2O + CO2 (R01373, EC 4.2.1.51). Catalysed by chorismate mutase / prephenate dehydratase: pheA.
  Phenylpyruvate <=> L-Phenylalanine. L-Phenylalanine + 2-Oxoglutarate <=> Phenylpyruvate + L-Glutamate (R00694, EC 2.6.1.9). Catalysed by histidinol-phosphate aminotransferase: hisC.
  L-Arogenate <=> L-Phenylalanine. L-Arogenate <=> L-Phenylalanine + H2O + CO2 (R00691, EC 4.2.1.51). Catalysed by chorismate mutase / prephenate dehydratase: pheA.
  L-Glutamate + L-Cysteine => gamma-L-Glutamyl-L-cysteine. ATP + L-Glutamate + L-Cysteine <=> ADP + Orthophosphate + gamma-L-Glutamyl-L-cysteine (R00894, EC 6.3.2.2). Catalysed by glutamate---cysteine ligase: gshA (AB3N62_09345).
  trans,trans-Farnesyl diphosphate <=> all-trans-Octaprenyl diphosphate. trans,trans-Farnesyl diphosphate + 5 Isopentenyl diphosphate <=> all-trans-Octaprenyl diphosphate + 5 Diphosphate (R09248, EC 2.5.1.90). Catalysed by octaprenyl-diphosphate synthase: AB3N62_03025.
  Acetate <=> Acetyl-CoA. ATP + Acetate + CoA <=> AMP + Diphosphate + Acetyl-CoA (R00235, EC 6.2.1.1). Catalysed by acetyl-CoA synthetase: acs (AB3N62_17315).
  Oxaloacetate <=> Phosphoenolpyruvate. ATP + Oxaloacetate <=> ADP + Phosphoenolpyruvate + CO2 (R00341, EC 4.1.1.49). Catalysed by phosphoenolpyruvate carboxykinase (ATP): pckA (AB3N62_15165).
  Pyruvate <=> Phosphoenolpyruvate. ATP + Pyruvate <=> ADP + Phosphoenolpyruvate (R00200, EC 2.7.1.40). Catalysed by pyruvate kinase: pyk (AB3N62_03635), pyk (AB3N62_18735).
  Pyruvate <=> Acetyl-CoA. Pyruvate + CoA + NAD+ <=> Acetyl-CoA + CO2 + NADH + H+ (R00209, EC 1.2.1.104). Catalysed by pyruvate dehydrogenase E1 component subunit alpha: pdhA (AB3N62_07585); pyruvate dehydrogenase E1 component subunit beta: AB3N62_07580; dihydrolipoyl dehydrogenase: lpdA.
  Sinapyl alcohol <=> Syringyl lignin (R03919, EC 1.11.1.21). Catalysed by catalase-peroxidase: katG (AB3N62_12695).
  L-Tyrosine <=> 3-(4-Hydroxyphenyl)pyruvate. L-Tyrosine + 2-Oxoglutarate <=> 3-(4-Hydroxyphenyl)pyruvate + L-Glutamate (R00734, EC 2.6.1.9). Catalysed by histidinol-phosphate aminotransferase: hisC.
  Coniferyl alcohol <=> Guaiacyl lignin (R02596, EC 1.11.1.21). Catalysed by catalase-peroxidase: katG.
  4-Coumaryl alcohol <=> p-Hydroxyphenyl lignin (R04007, EC 1.11.1.21). Catalysed by catalase-peroxidase: katG.
  Dimethylallyl diphosphate <=> tRNA containing 6-isopentenyladenosine. Dimethylallyl diphosphate + tRNA adenine <=> Diphosphate + tRNA containing 6-isopentenyladenosine (R01122, EC 2.5.1.75). Catalysed by tRNA dimethylallyltransferase: miaA (AB3N62_02210).
  Dimethylallyl diphosphate <=> 1-Hydroxy-2-methyl-2-butenyl 4-diphosphate. Dimethylallyl diphosphate + 2 Oxidized ferredoxin + H2O <=> 1-Hydroxy-2-methyl-2-butenyl 4-diphosphate + 2 Reduced ferredoxin + 2 H+ (R08210, EC 1.17.7.4). Catalysed by 4-hydroxy-3-methylbut-2-en-1-yl diphosphate reductase: ispH.
  Chorismate <=> 3-[(1-Carboxyvinyl)oxy]benzoate. Chorismate <=> 3-[(1-Carboxyvinyl)oxy]benzoate + H2O (R10666, EC 4.2.1.151). Catalysed by chorismate dehydratase: AB3N62_08630.
  Dehypoxanthine futalosine <=> Cyclic dehypoxanthine futalosine. Dehypoxanthine futalosine + S-Adenosyl-L-methionine <=> Cyclic dehypoxanthine futalosine + 5'-Deoxyadenosine + L-Methionine (R08588, EC 1.21.98.1). Catalysed by cyclic dehypoxanthinyl futalosine synthase: mqnC (AB3N62_08810).
  Cyclic dehypoxanthine futalosine <=> 1,4-Dihydroxy-6-naphthoate. Cyclic dehypoxanthine futalosine <=> 1,4-Dihydroxy-6-naphthoate + Glycerone (R08589, EC 4.1.99.29). Catalysed by 5,8-dihydroxy-2-naphthoate synthase: AB3N62_17500.
  2-Oxoglutarate <=> Succinyl-CoA. 2-Oxoglutarate + CoA + NAD+ <=> Succinyl-CoA + CO2 + NADH + H+ (R08549, EC 1.2.1.105). Catalysed by dihydrolipoyl dehydrogenase: lpdA; 2-oxoglutarate dehydrogenase E2 component (dihydrolipoamide succinyltransferase): odhB (AB3N62_05090).
  L-Glutamate <=> 2-Oxoglutarate. 2 L-Glutamate + NADP+ <=> L-Glutamine + 2-Oxoglutarate + NADPH + H+ (R00114, EC 1.4.1.13). Catalysed by glutamate synthase (NADPH) large chain: gltB (AB3N62_17810).
  L-Glutamate <=> L-Glutamyl 5-phosphate. ATP + L-Glutamate <=> ADP + L-Glutamyl 5-phosphate (R00239, EC 2.7.2.11). Catalysed by glutamate 5-kinase: proB (AB3N62_08690).
  N-Acetyl-L-glutamate <=> N-Acetyl-L-glutamate 5-phosphate. ATP + N-Acetyl-L-glutamate <=> ADP + N-Acetyl-L-glutamate 5-phosphate (R02649, EC 2.7.2.8). Catalysed by acetylglutamate kinase: AB3N62_08770.
  3-Phospho-D-glycerate <=> 3-Phospho-D-glyceroyl phosphate. ATP + 3-Phospho-D-glycerate <=> ADP + 3-Phospho-D-glyceroyl phosphate (R01512, EC 2.7.2.3). Catalysed by phosphoglycerate kinase: pgk (AB3N62_10355).
  3-Phospho-D-glycerate <=> 3-Phosphonooxypyruvate. 3-Phospho-D-glycerate + NAD+ <=> 3-Phosphonooxypyruvate + NADH + H+ (R01513, EC 1.1.1.95). Catalysed by D-3-phosphoglycerate dehydrogenase / 2-oxoglutarate reductase: AB3N62_09955.
  L-Serine <=> Pyruvate. L-Serine <=> Pyruvate + Ammonia (R00220, EC 4.3.1.19). Catalysed by threonine dehydratase: ilvA (AB3N62_07745).
  L-Serine <=> O-Phospho-L-serine. O-Phospho-L-serine + H2O <=> L-Serine + Orthophosphate (R00582, EC 3.1.3.3). Catalysed by phosphoserine phosphatase: serB (AB3N62_03960).
  O-Phospho-L-serine <=> 3-Phosphonooxypyruvate. O-Phospho-L-serine + 2-Oxoglutarate <=> 3-Phosphonooxypyruvate + L-Glutamate (R04173, EC 2.6.1.52). Catalysed by phosphoserine aminotransferase: serC (AB3N62_11965).
  L-Homocysteine <=> L-Methionine. 5-Methyltetrahydrofolate + L-Homocysteine <=> Tetrahydrofolate + L-Methionine (R00946, EC 2.1.1.13). Catalysed by 5-methyltetrahydrofolate--homocysteine methyltransferase: metH (AB3N62_18330).
  2-(2'-Methylthio)ethylmalic acid <=> 3-(2'-Methylthio)ethylmalic acid (R08620, EC 4.2.1.170). Catalysed by 3-isopropylmalate/(R)-2-methylmalate dehydratase large subunit: leuC.
  2-Phospho-D-glycerate <=> Phosphoenolpyruvate. 2-Phospho-D-glycerate <=> Phosphoenolpyruvate + H2O (R00658, EC 4.2.1.11). Catalysed by enolase 1/2/3: eno (AB3N62_08330).
  2-Phospho-D-glycerate <=> 3-Phospho-D-glycerate (R01518, EC 5.4.2.12). Catalysed by 2,3-bisphosphoglycerate-independent phosphoglycerate mutase: gpmI (AB3N62_02300).
  Ammonia <=> L-Glutamine. L-Glutamine + H2O <=> L-Glutamate + Ammonia (R00256, EC 3.5.1.2, 6.3.5.5). Catalysed by carbamoyl-phosphate synthase large subunit: carB; carbamoyl-phosphate synthase small subunit: carA; phosphoribosylformylglycinamidine synthase subunit PurQ / glutaminase: purQ (AB3N62_09395).
  L-Proline <=> (S)-1-Pyrroline-5-carboxylate. L-Proline + NAD+ <=> (S)-1-Pyrroline-5-carboxylate + NADH + H+ (R01248, EC 1.5.1.2). Catalysed by pyrroline-5-carboxylate reductase: proC (AB3N62_06400).
  L-Proline <=> (S)-1-Pyrroline-5-carboxylate. L-Proline + NADP+ <=> (S)-1-Pyrroline-5-carboxylate + NADPH + H+ (R01251, EC 1.5.1.2). Catalysed by pyrroline-5-carboxylate reductase: proC.
  ATP + Glycerol <=> ADP + sn-Glycerol 3-phosphate (R00847, EC 2.7.1.30). Catalysed by glycerol kinase: glpK (AB3N62_06330).
  Phosphatidylserine <=> Phosphatidylethanolamine. Phosphatidylserine <=> Phosphatidylethanolamine + CO2 (R02055, EC 4.1.1.65). Catalysed by phosphatidylserine decarboxylase: asd (AB3N62_12990).
  L-Ornithine <=> L-Glutamate 5-semialdehyde. L-Ornithine + 2-Oxoglutarate <=> L-Glutamate 5-semialdehyde + L-Glutamate (R00667, EC 2.6.1.13). Catalysed by ornithine--oxo-acid transaminase: rocD (AB3N62_05290).
  N-Acetyl-L-glutamate 5-semialdehyde <=> N-Acetyl-L-glutamate 5-phosphate. N-Acetyl-L-glutamate 5-semialdehyde + Orthophosphate + NADP+ <=> N-Acetyl-L-glutamate 5-phosphate + NADPH + H+ (R03443, EC 1.2.1.38). Catalysed by N-acetyl-gamma-glutamyl-phosphate reductase: argC (AB3N62_07190).
  S-Adenosylmethioninamine + Putrescine <=> Spermidine. S-Adenosylmethioninamine + Putrescine <=> 5'-Methylthioadenosine + Spermidine (R01920, EC 2.5.1.16). Catalysed by spermidine synthase: speE (AB3N62_17965).
  sn-Glycerol 3-phosphate <=> 1-Acyl-sn-glycerol 3-phosphate. Acyl phosphate + sn-Glycerol 3-phosphate <=> 1-Acyl-sn-glycerol 3-phosphate + Orthophosphate (R12241, EC 2.3.1.275). Catalysed by acyl phosphate:glycerol-3-phosphate acyltransferase: plsY (AB3N62_06805).
  D-Ribulose 5-phosphate <=> D-Xylulose 5-phosphate (R01529, EC 5.1.3.1). Catalysed by ribulose-phosphate 3-epimerase: rpe (AB3N62_08095).
  D-Fructose 6-phosphate <=> D-Fructose 1,6-bisphosphate. ATP + D-Fructose 6-phosphate <=> ADP + D-Fructose 1,6-bisphosphate (R00756, EC 2.7.1.11). Catalysed by 6-phosphofructokinase 1: AB3N62_18310.
  D-Glyceraldehyde 3-phosphate <=> Glycerone phosphate (R01015, EC 5.3.1.1). Catalysed by triosephosphate isomerase (TIM): tpiA (AB3N62_10360).
  D-Glyceraldehyde 3-phosphate <=> 3-Phospho-D-glyceroyl phosphate. D-Glyceraldehyde 3-phosphate + Orthophosphate + NAD+ <=> 3-Phospho-D-glyceroyl phosphate + NADH + H+ (R01061, EC 1.2.1.12). Catalysed by glyceraldehyde 3-phosphate dehydrogenase (phosphorylating): gap (AB3N62_10350).
  D-Ribose 5-phosphate <=> D-Ribulose 5-phosphate (R01056, EC 5.3.1.6). Catalysed by ribose 5-phosphate isomerase B: rpiB (AB3N62_11975).
  D-Glyceraldehyde 3-phosphate + Sedoheptulose 7-phosphate <=> D-Erythrose 4-phosphate + D-Fructose 6-phosphate. Sedoheptulose 7-phosphate + D-Glyceraldehyde 3-phosphate <=> D-Erythrose 4-phosphate + D-Fructose 6-phosphate (R08575, EC 2.2.1.2). Catalysed by transaldolase: fsa (AB3N62_07110).
  D-Fructose 6-phosphate <=> D-Fructose 1,6-bisphosphate. D-Fructose 1,6-bisphosphate + H2O <=> D-Fructose 6-phosphate + Orthophosphate (R00762, EC 3.1.3.11). Catalysed by fructose-1,6-bisphosphatase I: fbp (AB3N62_07600).
  L-2-Aminoadipate <=> 2-Oxoadipate. L-2-Aminoadipate + 2-Oxoglutarate <=> 2-Oxoadipate + L-Glutamate (R01939, EC 2.6.1.39). Catalysed by 2-aminoadipate transaminase: AB3N62_07055.
  2-Oxoadipate <=> Glutaryl-CoA. 2-Oxoadipate + CoA + NAD+ <=> Glutaryl-CoA + CO2 + NADH + H+ (R01933, EC 1.2.1.-). Catalysed by dihydrolipoyl dehydrogenase: lpdA; 2-oxoglutarate dehydrogenase E2 component (dihydrolipoamide succinyltransferase): odhB.
  Indole <=> L-Tryptophan. L-Serine + Indole <=> L-Tryptophan + H2O (R00674, EC 4.2.1.20). Catalysed by tryptophan synthase alpha chain: trpA.
  S-Adenosyl-L-methionine <=> S-Adenosylmethioninamine. S-Adenosyl-L-methionine + H+ <=> S-Adenosylmethioninamine + CO2 (R00178, EC 4.1.1.50). Catalysed by S-adenosylmethionine decarboxylase: speD (AB3N62_11560).
  (S)-Malate <=> Fumarate. (S)-Malate <=> Fumarate + H2O (R01082, EC 4.2.1.2). Catalysed by fumarate hydratase, class II: fumC (AB3N62_15730).
  alpha-D-Glucose 6-phosphate <=> beta-D-Glucose 6-phosphate (R02739, EC 5.3.1.9). Catalysed by glucose-6-phosphate isomerase: AB3N62_00350.
  D-Glucono-1,5-lactone 6-phosphate <=> 6-Phospho-D-gluconate. D-Glucono-1,5-lactone 6-phosphate + H2O <=> 6-Phospho-D-gluconate (R02035, EC 3.1.1.31). Catalysed by 6-phosphogluconolactonase: pgl (AB3N62_10000).
  alpha-D-Glucose 6-phosphate <=> beta-D-Fructose 6-phosphate (R02740, EC 5.3.1.9). Catalysed by glucose-6-phosphate isomerase: AB3N62_00350.
  alpha-D-Glucose 6-phosphate <=> D-Fructose 6-phosphate (R13199, EC 5.3.1.9). Catalysed by glucose-6-phosphate isomerase: AB3N62_00350.
  D-Glucose 6-phosphate <=> D-Glucose. ATP + D-Glucose <=> ADP + D-Glucose 6-phosphate (R00299, EC 2.7.1.2). Catalysed by glucokinase: AB3N62_07245.
  D-Glucose 6-phosphate <=> D-Fructose 6-phosphate (R00771, EC 5.3.1.9). Catalysed by glucose-6-phosphate isomerase: AB3N62_00350.
  1D-myo-Inositol 3-phosphate <=> myo-Inositol. 1D-myo-Inositol 3-phosphate + H2O <=> myo-Inositol + Orthophosphate (R01187, EC 3.1.3.25). Catalysed by myo-inositol-1(or 4)-monophosphatase: AB3N62_16415.
  Succinate <=> Succinyl-CoA. ATP + Succinate + CoA <=> ADP + Orthophosphate + Succinyl-CoA (R00405, EC 6.2.1.5). Catalysed by succinyl-CoA synthetase alpha subunit: sucD (AB3N62_10220); succinyl-CoA synthetase beta subunit: sucC (AB3N62_10215).
  L-Threonine <=> 2-Oxobutanoate. L-Threonine <=> 2-Oxobutanoate + Ammonia (R00996, EC 4.3.1.19). Catalysed by threonine dehydratase: ilvA.
  Penicillin <=> 6-Aminopenicillanate. Penicillin + H2O <=> Carboxylate + 6-Aminopenicillanate (R02170, EC 3.5.1.11). Catalysed by penicillin G amidase: AB3N62_04120.
  Fe-coproporphyrin III <=> Coproporphyrin III. Fe-coproporphyrin III + 2 H+ <=> Coproporphyrin III + Fe2+ (R11329, EC 4.99.1.9). Catalysed by protoporphyrin/coproporphyrin ferrochelatase: hemH.
  IMP <=> 1-(5'-Phosphoribosyl)-5-formamido-4-imidazolecarboxamide. IMP + H2O <=> 1-(5'-Phosphoribosyl)-5-formamido-4-imidazolecarboxamide (R01127, EC 3.5.4.10). Catalysed by phosphoribosylaminoimidazolecarboxamide formyltransferase / IMP cyclohydrolase: purH (AB3N62_07125).
  IMP <=> Xanthosine 5'-phosphate. IMP + NAD+ + H2O <=> Xanthosine 5'-phosphate + NADH + H+ (R01130, EC 1.1.1.205). Catalysed by IMP dehydrogenase: guaB (AB3N62_06035).
  Xanthosine 5'-phosphate <=> Xanthine. Xanthosine 5'-phosphate + Diphosphate <=> Xanthine + 5-Phospho-alpha-D-ribose 1-diphosphate (R02142, EC 2.4.2.8). Catalysed by hypoxanthine phosphoribosyltransferase: hpt (AB3N62_15875).
  Xanthosine 5'-phosphate <=> Xanthosine. Xanthosine 5'-phosphate + H2O <=> Xanthosine + Orthophosphate (R02719, EC 3.1.3.5). Catalysed by 5'/3'-nucleotidase: surE (AB3N62_02125).
  Sulfate <=> Adenylyl sulfate. ATP + Sulfate <=> Diphosphate + Adenylyl sulfate (R00529, EC 2.7.7.4). Catalysed by sulfate adenylyltransferase subunit 1: AB3N62_05740; sulfate adenylyltransferase subunit 2: cysD (AB3N62_05745).
  5-Phosphoribosylamine <=> 5-Phospho-alpha-D-ribose 1-diphosphate. 5-Phosphoribosylamine + Diphosphate + L-Glutamate <=> L-Glutamine + 5-Phospho-alpha-D-ribose 1-diphosphate + H2O (R01072, EC 2.4.2.14). Catalysed by amidophosphoribosyltransferase: purF (AB3N62_00815).
  Butanoyl-CoA <=> Crotonoyl-CoA. Butanoyl-CoA + FAD <=> FADH2 + Crotonoyl-CoA (R01175, EC 1.3.8.7). Catalysed by acyl-CoA dehydrogenase: AB3N62_16765.
  beta-D-Glucose <=> beta-D-Glucose 6-phosphate. ATP + beta-D-Glucose <=> ADP + beta-D-Glucose 6-phosphate (R01600, EC 2.7.1.2). Catalysed by glucokinase: AB3N62_07245.
  Apo-[acyl-carrier protein] <=> Acyl-carrier protein. CoA + Apo-[acyl-carrier protein] <=> Adenosine 3',5'-bisphosphate + Acyl-carrier protein (R01625, EC 2.7.8.7). Catalysed by holo-[acyl-carrier protein] synthase: acpS (AB3N62_13520).
  alpha-D-Glucose <=> alpha-D-Glucose 6-phosphate. ATP + alpha-D-Glucose <=> ADP + alpha-D-Glucose 6-phosphate (R01786, EC 2.7.1.2). Catalysed by glucokinase: AB3N62_07245.
  N-Acetylornithine <=> N-Acetyl-L-glutamate 5-semialdehyde. N-Acetylornithine + 2-Oxoglutarate <=> N-Acetyl-L-glutamate 5-semialdehyde + L-Glutamate (R02283, EC 2.6.1.11). Catalysed by acetylornithine/N-succinyldiaminopimelate aminotransferase: AB3N62_11735.
  (S)-3-Hydroxybutanoyl-CoA <=> Crotonoyl-CoA. (S)-3-Hydroxybutanoyl-CoA <=> Crotonoyl-CoA + H2O (R03026, EC 4.2.1.150). Catalysed by short-chain-enoyl-CoA hydratase: AB3N62_04450.
  (S)-2-Methylbutanoyl-CoA <=> 2-Methylbut-2-enoyl-CoA. (S)-2-Methylbutanoyl-CoA + Acceptor <=> 2-Methylbut-2-enoyl-CoA + Reduced acceptor (R03172, EC 1.3.8.7). Catalysed by acyl-CoA dehydrogenase: AB3N62_16765.
  5-Phosphoribosylamine <=> 5'-Phosphoribosylglycinamide. ATP + 5-Phosphoribosylamine + Glycine <=> ADP + Orthophosphate + 5'-Phosphoribosylglycinamide (R04144, EC 6.3.4.13). Catalysed by phosphoribosylamine---glycine ligase: purD (AB3N62_01200).
  5'-Phosphoribosylglycinamide <=> 5'-Phosphoribosyl-N-formylglycinamide. 10-Formyltetrahydrofolate + 5'-Phosphoribosylglycinamide <=> Tetrahydrofolate + 5'-Phosphoribosyl-N-formylglycinamide (R04325, EC 2.1.2.2). Catalysed by phosphoribosylglycinamide formyltransferase 1: purN (AB3N62_07130).
  5'-Phosphoribosyl-N-formylglycinamide <=> 2-(Formamido)-N1-(5'-phosphoribosyl)acetamidine. ATP + 5'-Phosphoribosyl-N-formylglycinamide + L-Glutamine + H2O <=> ADP + Orthophosphate + 2-(Formamido)-N1-(5'-phosphoribosyl)acetamidine + L-Glutamate (R04463, EC 6.3.5.3). Catalysed by phosphoribosylformylglycinamidine synthase subunit PurS: purS (AB3N62_09400); phosphoribosylformylglycinamidine synthase subunit PurQ / glutaminase: purQ; phosphoribosylformylglycinamidine synthase subunit PurL: purL (AB3N62_10710).
  2-(Formamido)-N1-(5'-phosphoribosyl)acetamidine <=> Aminoimidazole ribotide. ATP + 2-(Formamido)-N1-(5'-phosphoribosyl)acetamidine <=> ADP + Orthophosphate + Aminoimidazole ribotide (R04208, EC 6.3.3.1). Catalysed by phosphoribosylformylglycinamidine cyclo-ligase: purM (AB3N62_04385).
  5-Carboxyamino-1-(5-phospho-D-ribosyl)imidazole <=> 1-(5-Phospho-D-ribosyl)-5-amino-4-imidazolecarboxylate (R07405, EC 5.4.99.18). Catalysed by 5-(carboxyamino)imidazole ribonucleotide mutase: purE (AB3N62_08575).
  1-(5-Phospho-D-ribosyl)-5-amino-4-imidazolecarboxylate <=> 1-(5'-Phosphoribosyl)-5-amino-4-(N-succinocarboxamide)-imidazole. ATP + 1-(5-Phospho-D-ribosyl)-5-amino-4-imidazolecarboxylate + L-Aspartate <=> ADP + Orthophosphate + 1-(5'-Phosphoribosyl)-5-amino-4-(N-succinocarboxamide)-imidazole (R04591, EC 6.3.2.6). Catalysed by phosphoribosylaminoimidazole-succinocarboxamide synthase: AB3N62_09405.
  1-(5'-Phosphoribosyl)-5-amino-4-(N-succinocarboxamide)-imidazole <=> 1-(5'-Phosphoribosyl)-5-amino-4-imidazolecarboxamide. 1-(5'-Phosphoribosyl)-5-amino-4-(N-succinocarboxamide)-imidazole <=> Fumarate + 1-(5'-Phosphoribosyl)-5-amino-4-imidazolecarboxamide (R04559, EC 4.3.2.2). Catalysed by adenylosuccinate lyase: purB (AB3N62_00225).
  1-(5'-Phosphoribosyl)-5-amino-4-imidazolecarboxamide <=> 1-(5'-Phosphoribosyl)-5-formamido-4-imidazolecarboxamide. 10-Formyltetrahydrofolate + 1-(5'-Phosphoribosyl)-5-amino-4-imidazolecarboxamide <=> Tetrahydrofolate + 1-(5'-Phosphoribosyl)-5-formamido-4-imidazolecarboxamide (R04560, EC 2.1.2.3). Catalysed by phosphoribosylaminoimidazolecarboxamide formyltransferase / IMP cyclohydrolase: purH.
  Sucrose <=> D-Fructose. Sucrose + H2O <=> D-Fructose + D-Glucose (R00801, EC 3.2.1.20). Catalysed by alpha-glucosidase: AB3N62_17055.
  Enzyme N6-(dihydrolipoyl)lysine + NAD+ <=> Enzyme N6-(lipoyl)lysine + NADH + H+ (R07618, EC 1.8.1.4). Catalysed by dihydrolipoyl dehydrogenase: lpdA.

Other genes on the map
  plsX (AB3N62_13205): phosphate acyltransferase [K03621; EC 2.3.1.274]

Modules complete in this genome
  Lysine biosynthesis, DAP aminotransferase pathway, aspartate => lysine (M00527)
  Valine/isoleucine biosynthesis, pyruvate => valine / 2-oxobutanoate => isoleucine (M00019)
  Cysteine biosynthesis, serine => cysteine (M00021)
  Tryptophan biosynthesis, chorismate => tryptophan (M00023)
  Pantothenate biosynthesis, valine/L-aspartate => pantothenate (M00119)
  Leucine biosynthesis, 2-oxoisovalerate => 2-oxoisocaproate (M00432)
  dTDP-L-Rha biosynthesis, Glc-1P => dTDP-L-Rha (M00793)
